Organism: Homo sapiens
Category: Metabolic

Description
A triglyceride (TG, triacylglycerol, TAG, or triacylglyceride) is an ester derived from glycerol and three fatty acids. Triglycerides are the main constituents of body fat in humans and other animals, as well as vegetable fat. They are also present in the blood to enable the bidirectional transference of adipose fat and blood glucose from the liver, and are a major component of human skin oils. (Wikipedia) De novo biosynthesis of triglycerides is also known as the phosphatidic acid pathway, and it is mainly associated with the liver and adipose tissue. All membrane-localized enzymes are coloured dark green in the image. First, dihydroxyacetone phosphate (or glycerone phosphate) from glycolysis is used by the cytosolic enzyme glycerol-3-phosphate dehydrogenase [NAD(+)] to synthesize sn-glycerol 3-phosphate. Second, the mitochondrial outer membrane enzyme glycerol-3-phosphate acyltransferase esterifies an acyl-group to the sn-1 position of sn-glycerol 3-phosphate to form 1-acyl-sn-glycerol 3-phosphate (lysophosphatidic acid or LPA). The next three steps are localized to the endoplasmic reticulum membrane. The enzyme 1-acyl-sn-glycerol-3-phosphate acyltransferase converts LPA into phosphatidic acid (1,2-diacyl-sn-glycerol 3-phosphate) by esterifying an acyl-group to the sn-2 position of the glycerol backbone. Next, magnesium-dependent phosphatidate phosphatase catalyzes the conversion of phosphatidic acid into diacylglycerol. Last, the enzyme diacylglycerol O-acyltransferase synthesizes triacylglycerol from diacylglycerol and a fatty acyl-CoA.

Reactions
1. NADH + Dihydroxyacetone phosphate + Hydrogen Ion => NAD + Glycerol 3-phosphate; catalysed by Glycerol-3-phosphate dehydrogenase [NAD(+)], cytoplasmic (GPD1)
2. Docosanoyl-CoA + Glycerol 3-phosphate => Coenzyme A + LPA(22:0/0:0); catalysed by Glycerol-3-phosphate acyltransferase 1, mitochondrial (GPAM)
3. Docosanoyl-CoA + LPA(22:0/0:0) => Coenzyme A + PA(22:0/22:0); catalysed by 1-acyl-sn-glycerol-3-phosphate acyltransferase alpha (AGPAT1)
4. PA(22:0/22:0) + Water => DG(22:0/22:0/0:0) + Phosphate; catalysed by Phosphatidate phosphatase LPIN1 (LPIN1)
5. Isohexadecanoyl-CoA + DG(22:0/22:0/0:0) => Coenzyme A + TG(22:0/22:0/i-16:0); catalysed by Diacylglycerol O-acyltransferase 1 (DGAT1)

Linked pathways
Glycolysis via Dihydroxyacetone phosphate

Proteins
Glycerol-3-phosphate acyltransferase 1, mitochondrial (GPAM, Q9HCL2); Glycerol-3-phosphate dehydrogenase [NAD(+)], cytoplasmic (GPD1, P21695); 1-acyl-sn-glycerol-3-phosphate acyltransferase alpha (AGPAT1, Q99943); Diacylglycerol O-acyltransferase 1 (DGAT1, O75907); Phosphatidate phosphatase LPIN1 (LPIN1, Q14693)

Metabolites
Coenzyme A; DG(22:0/22:0/0:0); Dihydroxyacetone phosphate; Docosanoyl-CoA; Glycerol 3-phosphate; Hydrogen Ion; Isohexadecanoyl-CoA; LPA(22:0/0:0); NAD; NADH; PA(22:0/22:0); Phosphate; TG(22:0/22:0/i-16:0); Water

References
PMID 18238778, PMID 21873652, PMID 16214399, PMID 8944226, PMID 24549054, PMID 7772607, PMID 14702039, PMID 17974005

Pathway: De Novo Triacylglycerol Biosynthesis TG(22:0/22:0/i-16:0) (SMP0036293, PW037195)